AGORA 1.03 Lactobacillus salivarius salivarius UCC118: Bile acid metabolism
Organism: Lactobacillus salivarius salivarius UCC118
4 reactions and 1 gene.

1. Glycochenodeoxycholate hydrolysis by bile salt hydrolase (EC 3.5.1.24)
   glycochenodeoxycholate + H2O → chenodeoxycholate + Glycine + H+  (extracellular space)
   Genes: 362948.14.peg.1920

2. Glycocholate hydrolysis by bile salt hydrolase (EC 3.5.1.24)
   glycocholate + H2O → Cholate + Glycine + H+  (extracellular space)
   Genes: 362948.14.peg.1920

3. Taurochenodeoxycholate hydrolysis by bile salt hydrolase (EC 3.5.1.24, EC 3.5.1.74)
   H2O + taurochenodeoxycholate → chenodeoxycholate + H+ + Taurine  (extracellular space)
   Genes: 362948.14.peg.1920

4. Taurocholate hydrolysis by bile salt hydrolase (EC 3.5.1.24)
   H2O + taurocholate → Cholate + H+ + Taurine  (extracellular space)
   Genes: 362948.14.peg.1920